One subsystem of allOutput (diCenzo-GC/S_meliloti_pSymA_swapping), a genome-scale metabolic model of an organism or community that the file does not name: 3 reactions and 3 genes.
The model file names no subsystems; reactions are grouped by the subsystem or pathway that their identifiers have in BiGG, VMH, KEGG or MetaCyc, so a group may be only a fragment of its pathway.

1. L-Glutamate racemase, EC 5.1.1.3
   L-Glutamate ⇌ D-Glutamate  (cytosol)
   Genes: smc00483

2. UDP-N-acetylmuramoyl-L-alanine:D-glutamate ligase(ADP-forming), EC 6.3.2.9
   ATP + D-Glutamate + UDP-N-acetylmuramoyl-L-alanine → H+ + ADP + Phosphate + UDP-N-acetylmuramoyl-L-alanyl-D-glutamate  (cytosol)
   Genes: smc01864

3. UDP-N-acetylmuramate:L-alanine ligase (ADP-forming), EC 6.3.2.8
   ATP + L-Alanine + UDP-MurNAc → H+ + ADP + Phosphate + UDP-N-acetylmuramoyl-L-alanine  (cytosol)
   Genes: smc01867

Genes: smc00483, smc01867, smc01864

Subsystem: D-Glutamine and D-glutamate metabolism